One subsystem of B_bin.2 (SizheQiu/OralMicroIX), a genome-scale metabolic model of an organism or community that the file does not name: 11 reactions and 8 genes.
The model file names no subsystems; reactions are grouped by the subsystem or pathway that their identifiers have in BiGG, VMH, KEGG or MetaCyc, so a group may be only a fragment of its pathway.

1. Aminobutyraldehyde dehydrogenase, EC 1.2.1.-, 1.2.1.19, 1.2.1.3
   4-Aminobutanal + H2O + NAD+ => 4-Aminobutanoate + 2 H+ + NADH  (cytosol)
   Genes: k141_2898333_length_13424_cov_8_6977_10

2. Arginine decarboxylase, EC 4.1.1.19
   L-Arginine + H+ => Agmatine + CO2  (cytosol)
   Genes: k141_541658_length_53194_cov_11_0000_37

3. Agmatinase, EC 3.5.3.11
   Agmatine + H2O => Putrescine + Urea  (cytosol)

4. Carbamoyl-phosphate synthase (glutamine-hydrolysing), EC 6.3.5.5
   2 ATP + L-Glutamine + H2O + Bicarbonate => 2 ADP + Carbamoyl phosphate + L-Glutamate + 2 H+ + Phosphate  (cytosol)
   Genes: k141_1048268_length_102971_cov_9_9961_25 and k141_1048268_length_102971_cov_9_9961_26

5. Glutamate 5-kinase, EC 2.7.2.11
   ATP + L-Glutamate => ADP + L-Glutamate 5-phosphate  (cytosol)
   Genes: k141_396080_length_38304_cov_9_9327_21

6. Glutamate-5-semialdehyde dehydrogenase, EC 1.2.1.41
   L-Glutamate 5-phosphate + H+ + NADPH => L-Glutamate 5-semialdehyde + NADP+ + Phosphate  (cytosol)
   Genes: k141_396080_length_38304_cov_9_9327_23

7. L-glutamate 5-semialdehyde dehydratase (spontaneous)
   L-Glutamate 5-semialdehyde => 1-Pyrroline-5-carboxylate + H2O + H+  (cytosol)
   Genes: none (spontaneous)

8. Pyrroline-5-carboxylate reductase, EC 1.5.1.2
   1-Pyrroline-5-carboxylate + 2 H+ + NADPH => NADP+ + L-Proline  (cytosol)
   Genes: k141_396080_length_38304_cov_9_9327_20

9. PROR
   L-Proline <=> D-Proline + H+  (cytosol)
   Genes: k141_2513912_length_23372_cov_9_9878_2

10. Glutamate 5 semialdehyde dehydrogenase, EC 1.2.1.41
   L-Glutamate 5-phosphate + H+ + NADH => L-Glutamate 5-semialdehyde + NAD+ + Phosphate  (cytosol)
   Genes: k141_396080_length_38304_cov_9_9327_23

11. Ornithine Decarboxylase, EC 4.1.1.17
   H+ + Ornithine => CO2 + Putrescine  (cytosol)
   Genes: k141_541658_length_53194_cov_11_0000_37

Genes: k141_2898333_length_13424_cov_8_6977_10, k141_541658_length_53194_cov_11_0000_37, k141_1048268_length_102971_cov_9_9961_25, k141_1048268_length_102971_cov_9_9961_26, k141_396080_length_38304_cov_9_9327_23, k141_396080_length_38304_cov_9_9327_21, k141_396080_length_38304_cov_9_9327_20, k141_2513912_length_23372_cov_9_9878_2

Subsystem: Arginine and proline metabolism